One subsystem of Result_H_sapiens_RECON1 (ankueken/SCC), a genome-scale metabolic model of Homo sapiens: 7 reactions and 2 genes.

- NADPH + H+ + O2 + 25hvitd2 c → H2O + NADP+ + 2425dhvitd2 c in the mitochondrion. 24,25VITD2Hm, encoded by CYP24A1.
- NADPH + H+ + O2 + Vitd3 c → H2O + NADP+ + 25hvitd3 c in the mitochondrion. Vitamin D-25-hydroxylase (D3) (EC 1.14.13.159), encoded by CYP27A1.
- NADPH + H+ + O2 + 25hvitd3 c → H2O + NADP+ + 2425dhvitd3 c in the mitochondrion. 24,25VITD3Hm (EC 1.14.13.126), encoded by CYP24A1.
- 7dhchsterol c → Pd3 c in the cytosol. Previtamin D3 formation, no gene assigned.
- Pd3 c → 7dhchsterol c in the cytosol. Previtamin D3 formation, no gene assigned.
- Pd3 c → Vitd3 c in the cytosol. Vitamin D3 formation, no gene assigned.
- Vitd3 c → Pd3 c in the cytosol. Vitamin D3 formation, no gene assigned.

Subsystem: Vitamin D